# Pinene, camphor and geraniol degradation - Rhodococcus sp. WB9
KEGG pathway rhwb00907
Organism: Rhodococcus sp. WB9 (Prokaryotes > Bacteria > Actinomycetota > Rhodococcus)
The steps and any description are KEGG's general ones. This genome's genes are matched to them by orthology.
Class: Metabolism > Metabolism of terpenoids and polyketides

Reactions:
  3-Hydroxy-3-(4-methylpent-3-en-1-yl)glutaryl-CoA => 7-Methyl-3-oxo-6-octenoyl-CoA. 3-Hydroxy-3-(4-methylpent-3-en-1-yl)glutaryl-CoA <=> 7-Methyl-3-oxo-6-octenoyl-CoA + Acetate (R08090, EC 4.1.3.4). Catalysed by hydroxymethylglutaryl-CoA lyase: FND50_05505, FND50_07360, FND50_08130, FND50_20180.
  7-Methyl-3-oxo-6-octenoyl-CoA => 5-Methylhex-4-enoyl-CoA. 7-Methyl-3-oxo-6-octenoyl-CoA + CoA <=> 5-Methylhex-4-enoyl-CoA + Acetyl-CoA (R08091, EC 2.3.1.16). Catalysed by acetyl-CoA acyltransferase: FND50_02010, FND50_05130, FND50_05495, FND50_06240, FND50_08065, FND50_10045, FND50_11390, FND50_16495, FND50_20600, FND50_29665, FND50_32355, FND50_34410, FND50_34865.
  (2E)-5-Methylhexa-2,4-dienoyl-CoA => 3-Hydroxy-5-methylhex-4-enoyl-CoA. (2E)-5-Methylhexa-2,4-dienoyl-CoA + H2O <=> 3-Hydroxy-5-methylhex-4-enoyl-CoA (R08093, EC 4.2.1.17). Catalysed by enoyl-CoA hydratase: FND50_02705, FND50_14805, FND50_16985, FND50_26025; 3-hydroxyacyl-CoA dehydrogenase / enoyl-CoA hydratase / 3-hydroxybutyryl-CoA epimerase: FND50_03255, FND50_21130.
  3-Hydroxy-5-methylhex-4-enoyl-CoA => 5-Methyl-3-oxo-4-hexenoyl-CoA. 3-Hydroxy-5-methylhex-4-enoyl-CoA + NAD+ <=> 5-Methyl-3-oxo-4-hexenoyl-CoA + NADH + H+ (R08094, EC 1.1.1.35). Catalysed by 3-hydroxyacyl-CoA dehydrogenase / enoyl-CoA hydratase / 3-hydroxybutyryl-CoA epimerase: FND50_03255, FND50_21130.
  5-Methyl-3-oxo-4-hexenoyl-CoA => 3-Methylcrotonyl-CoA. 5-Methyl-3-oxo-4-hexenoyl-CoA + CoA <=> 3-Methylcrotonyl-CoA + Acetyl-CoA (R08095, EC 2.3.1.16). Catalysed by acetyl-CoA acyltransferase: FND50_02010, FND50_05130, FND50_05495, FND50_06240, FND50_08065, FND50_10045, FND50_11390, FND50_16495, FND50_20600, FND50_29665, FND50_32355, FND50_34410, FND50_34865.
  cis-2-Methyl-5-isopropylhexa-2,5-dienoyl-CoA => 3-Hydroxy-2,6-dimethyl-5-methylene-heptanoyl-CoA. cis-2-Methyl-5-isopropylhexa-2,5-dienoyl-CoA + H2O <=> 3-Hydroxy-2,6-dimethyl-5-methylene-heptanoyl-CoA (R06411, EC 4.2.1.17). Catalysed by enoyl-CoA hydratase: FND50_02705, FND50_14805, FND50_16985, FND50_26025; 3-hydroxyacyl-CoA dehydrogenase / enoyl-CoA hydratase / 3-hydroxybutyryl-CoA epimerase: FND50_03255, FND50_21130.
  trans-2-Methyl-5-isopropylhexa-2,5-dienoyl-CoA => 3-Hydroxy-2,6-dimethyl-5-methylene-heptanoyl-CoA. trans-2-Methyl-5-isopropylhexa-2,5-dienoyl-CoA + H2O <=> 3-Hydroxy-2,6-dimethyl-5-methylene-heptanoyl-CoA (R06412, EC 4.2.1.17). Catalysed by enoyl-CoA hydratase: FND50_02705, FND50_14805, FND50_16985, FND50_26025; 3-hydroxyacyl-CoA dehydrogenase / enoyl-CoA hydratase / 3-hydroxybutyryl-CoA epimerase: FND50_03255, FND50_21130.
